Reactions with no subsystem in Rickettsia prowazekii str. Breinl
Subsystem of 1290428.3 (emmamglass/PATHGENN), a genome-scale metabolic model of Rickettsia prowazekii str. Breinl. It holds 80 reactions and 44 genes.
Identifiers like dal:Dalk_2742 are KEGG genes, often of other species, which seem to stand in for this genome's matching genes.

1. 3'(2'),5'-BISPHOSPHATE-NUCLEOTIDASE-RXN (rxn32810_c), EC 3.1.3.7
   Adenosine 3-5-bisphosphate + H2O => AMP + Phosphate  (cytosol)
   Genes: dal:Dalk_2742 or rpr:RP297

2. (FeFe)-hydrogenase (rxn35454_c), EC 1.12.7.2, 1.12.99.-
   2 Reducedferredoxin + 2 H+ <=> 2 Oxidizedferredoxin + H2  (cytosol)
   Genes: atm:ANT_22050 or kpf:IX53_06785

3. rxn41598_c, EC 1.18.6.2
   40 H2O + 40 ATP + N2 + 12 Reduced-ferredoxins <=> 40 ADP + 40 Phosphate + 2 NH3 + 26 H+ + 3 H2 + 12 Oxidized-ferredoxins  (cytosol)

4. 1.3.1.10-RXN (rxn37889_c), EC 1.3.1.104, 1.3.1.39
   Acyl-[acyl-carrier protein] + NADP <=> trans-2,3-Dehydroacyl-[acyl-carrier protein] + NADPH + H+  (cytosol)
   Genes: rpr:RP365

5. NADH:(quinone-acceptor) oxidoreductase (rxn06429_c), EC 1.6.5.2
   Vitamin K + NADH + H+ <=> Reduced Vitamin K + NAD  (cytosol)
   Genes: dat:HRM2_16600

6. tRNA-guanine:queuine tRNA-ribosyltransferase (rxn06485_c), EC 2.4.2.29
   Base Q + tRNA guanine <=> tRNA queuine + Guanine  (cytosol)
   Genes: rpl:H375_8000 or psf:PSE_3210

7. Cytochrome C Oxidase (rxn33884_c), EC 1.7.2.1, 1.9.3.1
   4 Cytochrome c2+ + O2 + 4 H+ <=> 4 Cytochrome c3+ + 2 H2O  (cytosol)
   Genes: tgr:Tgr7_3002 or rpo:MA1_01970 or rpo:MA1_01965 or rhj:HZY79_01585 or rpo:MA1_00930

8. Ferrocytochrome C Oxygen Oxidoreductase (rxn31385_c)
   3 O2 + 12 H+ + 4 Cytochrome c2+ <=> 6 H2O + 4 Cytochrome c3+  (cytosol)

9. Udp-N-Acetyl-D-Galactosamine:D-Glucuronyl-N-Acetyl-1,3-Beta-D-Galactosaminylproteoglycan Beta-1,4-N-Acetylgalactosaminyltransferase (rxn06741_c), EC 2.4.1.175
   D-Glucuronyl-N-acetyl-1,3-beta-D-galactosaminylproteoglycan + UDP-N-acetyl-D-galactosamine <=> N-Acetyl-beta-D-galactosaminyl-1,4-beta-D-glucuronyl-N-acetyl-1,3- beta-D-galactosaminylproteoglycan + UDP  (cytosol)
   Genes: this:HZT40_01820

10. 4-(phosphonooxy)threonine:NAD oxidoreductase (rxn11663_c), EC 1.1.1.262
   NAD + 4-(Phosphonooxy)-threonine => NADH + CO2 + 3-Amino-2-oxopropyl phosphate  (cytosol)
   Genes: rhj:HZY79_12550

11. Udp Glucose Nad 6 Oxidoreductase (rxn31394_c)
   UDP-glucose + H2O + NAD => NADH + 4 H+ + UDPglucuronate  (cytosol)
   Genes: rpr:RP779

12. Alpha-D-Glucuronate:N-Acetyl-Beta-D-Galactosaminyl-(1->4)-Beta-D-Glucuronosyl-Proteoglycan 3-Beta-Glucuronosyltransferase (rxn07241_c), EC 2.4.1.226
   N-Acetyl-beta-D-galactosaminyl-(1->4)-beta-D- glucuronosylproteoglycan + UDPglucuronate <=> beta-D-Glucuronosyl-(1->3)-N-acetyl-beta-D-galactosaminyl-(1->4)- beta-D-glucuronosylproteoglycan + UDP  (cytosol)
   Genes: this:HZT40_01820

13. Plastoquinol:oxidized-plastocyanin oxidoreductase (rxn12059_c), EC 1.10.9.1
   Plastoquinol-9 + 2 Oxidized plastocyanin <=> Plastoquinone A + 2 Reduced plastocyanin + 2 H+  (cytosol)
   Genes: syne:Syn6312_0287

14. Plastoquinol:oxidized-plastocyanin oxidoreductase (rxn11995_c), EC 1.10.9.1
   Plastoquinol-1 + 2 Oxidized plastocyanin <=> Plastoquinone-1 + 2 H+ + 2 Reduced plastocyanin  (cytosol)
   Genes: syne:Syn6312_0287

15. Protein N6 Octanoyl Lysine Sulfur Sulfurtransferase (rxn31528_c)
   2 S + S-Adenosyl-L-methionine + Protein N6-(octanoyl)lysine <=> L-Methionine + 5'-Deoxyadenosine + Protein N6-(lipoyl)lysine + H+  (cytosol)
   Genes: rpr:RP742

16. Protein biosynthesis (protein_rxn)
   0.5 L-Alanine + 0.25 L-Arginine + 0.5 L-Asparagine + 0.5 L-Aspartate + 0.05 L-Cysteine + 0.25 L-Glutamine + 0.5 L-Glutamate + 0.5 Glycine + 0.05 L-Histidine + 0.5 L-Isoleucine + 0.5 L-Leucine + 0.5 L-Lysine + 0.25 L-Methionine + 0.5 L-Phenylalanine + 0.25 L-Proline + 0.5 L-Serine + 0.5 L-Threonine + 0.05 L-Tryptophan + 0.25 L-Tyrosine + 0.5 L-Valine + H2O + 20 ATP => Protein biosynthesis + 20 ADP + 20 Phosphate  (cytosol)

17. Biomass Reaction (biomass_GmNeg)
   0.4 Protein biosynthesis + 0.15 RNA transcription + 0.05 DNA replication + 0.05 Lipid + 0.2 Cofactor Pool + 20 H2O + 20 ATP => Biomass + 20 ADP + 20 Phosphate  (cytosol)

18. Dihydrolipoamide Dehydrogenase (rxn38078_c), EC 1.8.1.4
   NAD + Dihydrolipoamide <=> Lipoamide + NADH + H+  (cytosol)
   Genes: rpo:MA1_02235 or rpl:H375_7180

19. PYRUVATEDECARB-RXN (rxn38276_c), EC 1.2.4.1
   Pyruvate + H+ + Lipoamide => CO2 + S-Acetyldihydrolipoamide  (cytosol)
   Genes: rpr:RP261 or rpl:H375_3540

20. 3-Methyl-2-Oxobutanoate:Lipoamide Oxidoreductase(Decarboxylating And Acceptor-2-Methylpropanoylating) (rxn30541_c), EC 1.2.4.4
   H+ + 3-Methyl-2-oxobutanoate + Lipoamide => S-(2-Methylpropionyl)-dihydrolipoamide + CO2  (cytosol)
   Genes: sta:STHERM_c19760

21. 2-oxoisovalerate dehydrogenase, putative / 3-methyl-2-oxobutanoate dehydrogenase, putative / branched-chain alpha-keto acid dehydrogenase E1 alpha subunit, putative (rxn31250_c), EC 1.2.4.4
   2-Oxo-3-methylvalerate + H+ + Lipoamide <=> S-(2-Methylbutanoyl)-dihydrolipoamide + CO2  (cytosol)
   Genes: sta:STHERM_c19760

22. Monocarboxylic acid amide amidohydrolase (rxn06522_c), EC 3.5.1.4
   Monocarboxylic acid amide + H2O <=> Carboxylic acid + NH3  (cytosol)
   Genes: lagg:B0E33_10030 or vei:Veis_0353

23. Aconitate Hydratase, Glyoxysome (rxn35518_c), EC 4.2.1.3
   Citrate <=> Isocitrate  (cytosol)
   Genes: rpl:H375_7240 or hyf:DTO96_101282

24. N-Acetylmuramoyl-Ala amidohydrolase (rxn02875_c), EC 3.5.1.28
   N-Acetylmuramoyl-Ala + H2O <=> N-Acetyl-D-muramoate + L-Alanine  (cytosol)
   Genes: lali:LA20249_03275

25. [enzyme]-S-sulfanylcysteine:tRNA-uridine sulfurtransferase(ATP-hydrolysing) (rxn14132_c), EC 2.8.1.4
   tRNA uridine + C15812 + ATP <=> tRNA containing s2U + C15811 + PPi + AMP  (cytosol)
   Genes: rpr:RP306 or rrd:RradSPS_1358

26. UDP-N-acetyl-D-glucosamine:protein-O-beta-N-acetyl-D-glucosaminyl transferase (rxn16520_c), EC 2.4.1.255
   [Protein]-L-serine + UDP-N-acetylglucosamine <=> [Protein]-3-O-(N-acetyl-D-glucosaminyl)-L-serine + UDP  (cytosol)
   Genes: puf:UFO1_2904

27. Pled (rxn26310_c), EC 2.7.7.65
   2 GTP <=> cdiGMP + 2 PPi + 2 H+  (cytosol)
   Genes: kst:KSMBR1_1896 or mev:Metev_1159 or rpr:RP237 or rpl:H375_3810

28. Phosphodiesterase (Misleading) (rxn26073_c), EC 3.1.4.52
   H2O + cdiGMP <=> 5'-Phosphoguanylyl(3'->5')guanosine + H+  (cytosol)
   Genes: keu:S101446_00590

29. ATP:N-acetyl-D-glucosamine 1-phosphotransferase (rxn15882_c), EC 2.7.1.162
   N-Acetyl-beta-D-glucosamine + ATP <=> 2-acetamido-2-deoxy-1-O-phosphonato-alpha-D-glucopyranose + ADP + H+  (cytosol)
   Genes: banc:PU02_0480

30. ATP:adenylylsulfate 3'-phosphotransferase (rxn03372_c), EC 2.7.1.25
   ATP + Adenylylselenate <=> 3'-Phosphoadenylylselenate + ADP + H+  (cytosol)
   Genes: pmob:HG718_01310 or brc:BCCGELA001_32535 or sno:Snov_3279

31. Atp:L-Selenomethione S-Adenosyltransferase (rxn03264_c), EC 2.5.1.6
   H2O + ATP + Selenomethionine <=> Se-Adenosylselenomethionine + Phosphate + PPi + H+  (cytosol)
   Genes: rpl:H375_7460

32. CTP:tRNA cytidylyltransferase (rxn16221_c), EC 2.7.7.72
   tRNA with a 3' cytidine + CTP <=> tRNA with a 3' CC + PPi + H+  (cytosol)
   Genes: cob:COB47_0874

33. ATP:tRNA adenylyltransferase (rxn16223_c), EC 2.7.7.72
   tRNA with a 3' CC + ATP <=> tRNA with a 3' CCA end + PPi + H+  (cytosol)
   Genes: cob:COB47_0874

34. DNA replication (dna_rxn)
   dATP + 0.5 dCTP + TTP + 0.5 dGTP + 4 ATP + H2O => DNA replication + 4 ADP + 4 Phosphate + PPi  (cytosol)

35. Sodium Pump (rxn18910_c), EC 3.6.3.9, 7.2.2.l
   H2O [extracellular] + ATP [cytosol] + 2 K+ [extracellular] + 3 Na+ [extracellular] <=> 2 K+ [cytosol] + ADP [cytosol] + Phosphate [cytosol] + H+ [cytosol] + 3 Na+ [cytosol]

36. rxn40643_c, EC 1.14.14.47
   2 L-Arginine + 3 Reduced-flavodoxins + 4 O2 + 4 H+ <=> 3 Oxidized-flavodoxins + 4 H2O + 2 Citrulline + 2 NO  (cytosol)

37. Nitric Oxide,Nad(P)H:Oxygen Oxidoreductase (rxn20769_c), EC 1.14.12.17
   2 O2 + 2 NO + NADH-P-OR-NOP <=> 2 Nitrate + H+ + NAD(P)+  (cytosol)

38. 4-Aminobenzoate Hydroxylase (rxn18920_c), EC 1.14.13.27
   ABEE + NADH-P-OR-NOP + O2 + 2 H+ <=> p-Aminophenol + NAD(P)+ + H2O + CO2  (cytosol)

39. 3-hydroxyisovaleryl-CoA hydratase (rxn48118_c)
   3-Hydroxyisovaleryl-CoA <=> H2O + Tiglyl-CoA  (cytosol)

40. 2-methyl-branched-chain-acyl-CoA:NAD+ 2-oxidoreductase (rxn02267_c), EC 1.3.1.52
   2-Methylbutyryl-CoA + NAD <=> Tiglyl-CoA + NADH + H+  (cytosol)

41. diacylglycerol kinase (n-C16:0) (rxn34879_c), EC 2.7.1.107
   1,2-Diacyl-sn-glycerol dihexadecanoyl + ATP <=> 1,2-dihexadecanoyl-sn-glycerol 3-phosphate + ADP  (cytosol)

42. Phospholipase A1 (phosphatidate, n-C16:0) (periplasm) (rxn09126_c), EC 3.1.1.32
   H2O + 1,2-dihexadecanoyl-sn-glycerol 3-phosphate <=> H+ + Palmitate + 2-hexadecanoyl-sn-glycerol 3-phosphate  (cytosol)

43. Lysophospholipase L2 (2-acylglycerophosphotidate, n-C16:0) (rxn08820_c), EC 3.1.1.5
   2-hexadecanoyl-sn-glycerol 3-phosphate + H2O <=> 2 H+ + Glycerol-3-phosphate + Palmitate  (cytosol)

44. sn-glycerol-3-phosphate:NADP+ 1-oxidoreductase (rxn00613_c), EC 1.1.1.177
   NADP + Glycerol-3-phosphate <=> Glyceraldehyde3-phosphate + NADPH + H+  (cytosol)

45. Lysophospholipase L2 (2-acylglycerophosphotidate, n-C18:0) (rxn08822_c), EC 3.1.1.5
   H2O + 2-octadecanoyl-sn-glycerol 3-phosphate <=> 2 H+ + Glycerol-3-phosphate + ocdca  (cytosol)

46. Phosphatidylglycerol synthase (n-C16:0) (rxn09111_c), EC 2.7.8.5
   Glycerol-3-phosphate + CDP-1,2-dihexadecanoylglycerol <=> CMP + Phosphatidylglycerophosphate dihexadecanoyl  (cytosol)

47. Lipid composition (lipid_rxn)
   0.005 Phosphatidylglycerophosphate ditetradecanoyl + 0.005 Phosphatidylglycerophosphate dihexadecanoyl + 0.005 Phosphatidylglycerol dioctadecanoyl + 0.005 Diglucosyl-1,2 dimyristoylglycerol + 0.005 Monoglucosyl-1,2 dimyristoylglycerol + 0.005 Diglucosyl-1,2 dipalmitoylglycerol + 0.005 Monoglucosyl-1,2 dipalmitoylglycerol => Lipid  (cytosol)

48. Lysophospholipase L2 (2-acylglycerophosphotidate, n-C14:0) (rxn08818_c), EC 3.1.1.5
   H2O + 2-tetradecanoyl-sn-glycerol 3-phosphate <=> 2 H+ + Glycerol-3-phosphate + Myristic acid  (cytosol)

49. Phospholipase A1 (phosphatidate, n-C14:0) (periplasm) (rxn09124_c), EC 3.1.1.32
   1,2-ditetradecanoyl-sn-glycerol 3-phosphate + H2O <=> Myristic acid + 2-tetradecanoyl-sn-glycerol 3-phosphate + H+  (cytosol)

50. Phospholipase A1 (phosphatidate, n-C18:0) (periplasm) (rxn09128_c), EC 3.1.1.32
   1,2-dioctadecanoyl-sn-glycerol 3-phosphate + H2O <=> ocdca + 2-octadecanoyl-sn-glycerol 3-phosphate + H+  (cytosol)

51. CDP-Diacylglycerol pyrophostatase (n-C16:0) (rxn08202_c), EC 3.6.1.26
   CDP-1,2-dihexadecanoylglycerol + H2O <=> CMP + H+ + 1,2-dihexadecanoyl-sn-glycerol 3-phosphate  (cytosol)

52. Fructose-bisphosphatase (rxn33589_c), EC 3.1.3.11
   1,6-di-O-phosphonato-beta-D-fructofuranose + H2O <=> D-fructose-6-phosphate + Phosphate  (cytosol)

53. palmitoyl-UDP-glucosyltransferase (monoglucosyl) (rxn10280_c)
   UDP-glucose + 1,2-Diacyl-sn-glycerol dihexadecanoyl <=> UDP + Monoglucosyl-1,2 dipalmitoylglycerol  (cytosol)

54. palmitoyl-UDP-glucosyltransferase (diglucosyl) (rxn10271_c)
   Monoglucosyl-1,2 dipalmitoylglycerol + UDP-glucose <=> Diglucosyl-1,2 dipalmitoylglycerol + UDP  (cytosol)

55. Deoxycytidine kinase (rxn38867_c), EC 2.7.1.74
   Deoxycytidine + dGTP <=> ADP + H+ + dCMP  (cytosol)

56. Deoxycytidine kinase (rxn38868_c), EC 2.7.1.74
   ATP + Deoxycytidine => H+ + dCMP + dGDP  (cytosol)

57. Methenyltetrahydrofolate cyclohydrolase (rxn34053_c), EC 3.5.4.9
   H2O + 5-Methyltetrahydrofolate => 4 H+ + 10-Formyltetrahydrofolate  (cytosol)

58. Fatty acid oxidation (octadecanoate) (rxn10106_c)
   8 NADH + PPi + AMP + 9 Acetyl-CoA + 9 H+ + 8 FADH2 => 8 H2O + ATP + 8 NAD + 9 CoA + 8 FAD + ocdca  (cytosol)

59. acyl-CoA dehydrogenase (isovaleryl-CoA) (rxn13659_c), EC 1.3.99.10
   Isovaleryl-CoA + NAD <=> NADH + H+ + Dimethylacryloyl-CoA  (cytosol)

60. phosphopantothenate-cysteine ligase (rxn10003_c)
   4-phosphopantothenate + CTP + L-Cysteine => (R)-4'-Phosphopantothenoyl-L-cysteine + Phosphate + H+ + CDP  (cytosol)

61. Hydrogen selenide:NADP+ oxidoreductase (rxn06418_c), EC 1.8.1.2
   3 H2O + 3 NADPH + Selenide <=> 3 NADP + 10 H+ + Selenite  (cytosol)

62. Fatty acid oxidation (n-C16:0) (rxn10104_c)
   7 NADH + PPi + AMP + 8 Acetyl-CoA + 8 H+ + 7 FADH2 => 7 H2O + ATP + 7 NAD + 8 CoA + 7 FAD + Palmitate  (cytosol)

63. Fatty acid oxidation (tetradecanoate) (rxn10105_c)
   6 NADH + PPi + AMP + 7 Acetyl-CoA + 7 H+ + 6 FADH2 => 6 H2O + ATP + 6 NAD + 7 CoA + 6 FAD + Myristic acid  (cytosol)

64. phosphatidylglycerol phosphate phosphatase (n-C14:0) (rxn09102_c), EC 3.1.3.27
   H2O + Phosphatidylglycerophosphate ditetradecanoyl <=> Phosphate + H+ + Phosphatidylglycerol ditetradecanoyl  (cytosol)

65. cardiolipin synthase (periplasmic, n-C14:0) (rxn08227_c)
   2 Phosphatidylglycerol ditetradecanoyl <=> Glycerol + cardiolipin tetratetradecanoyl  (cytosol)

66. cardiolipin synthase (periplasmic, n-C18:0) (rxn08231_c)
   2 Phosphatidylglycerol dioctadecanoyl <=> Glycerol + cardiolipin tetraoctadecanoyl  (cytosol)

67. cardiolipin hydrolase (periplasm, n-C18:0) (rxn08224_c)
   cardiolipin tetraoctadecanoyl + H2O <=> 1,2-dioctadecanoyl-sn-glycerol 3-phosphate + Phosphatidylglycerol dioctadecanoyl  (cytosol)

68. cardiolipin hydrolase (periplasm, n-C14:0) (rxn08220_c)
   cardiolipin tetratetradecanoyl + H2O <=> 1,2-ditetradecanoyl-sn-glycerol 3-phosphate + Phosphatidylglycerol ditetradecanoyl  (cytosol)

69. diacylglycerol kinase (n-C14:0) (rxn08295_c), EC 2.7.1.107
   1,2-Diacyl-sn-glycerol ditetradecanoyl + ATP <=> ADP + 1,2-ditetradecanoyl-sn-glycerol 3-phosphate  (cytosol)

70. Hydrogen Sulfide Nadp Oxidoreductase (rxn31408_c)
   3 H2O + NADP + H2S <=> NADPH + 5 H+ + Sulfite  (cytosol)

71. Cofactor Pool (cofactor_rxn)
   0.005 Ca2+ + 0.005 BIOT + 0.005 PAN + 0.005 Pyridoxol + 0.005 Folate + 0.005 Nicotinamide + 0.005 ABEE + 0.005 Riboflavin + 0.005 Thiamin + 0.005 Co2+ + 0.005 Mn2+ + 0.005 Mg + 0.005 Na+ + 0.005 Fe2+ + 0.005 K+ + 0.005 Cl- + 0.005 Acetyl-CoA + 0.0005 CoA + 0.0005 FAD + 0.005 NAD + 0.005 NADH + 0.005 NADP + 0.005 NADPH + 0.005 ATP + 0.005 ADP + 0.5 Phosphate + 0.005 PPi + 0.005 GTP + 0.005 GDP => Cofactor Pool  (cytosol)

72. RNA transcription (rna_rxn)
   0.5 CTP + 0.5 UTP + 2 ATP + 0.5 GTP + H2O => RNA transcription + 2 ADP + 2 Phosphate + PPi  (cytosol)

73. rxn00750 (rxn00750_c)
   L-Glutamate + Dopaquinone => 14 H+ + Pyrroloquinoline-quinone  (cytosol)

74. rxn03431 (rxn03431_c), EC 1.1.2.8
   NA 1986 + Pyrroloquinoline-quinone => PQQH2 + 2-Propyn-1-al  (cytosol)
   Genes: ptx:ABW99_14000

75. myristoyl-UDP-glucosyltransferase (monoglucosyl) (rxn10281_c)
   UDP-glucose + 1,2-Diacyl-sn-glycerol ditetradecanoyl <=> UDP + Monoglucosyl-1,2 dimyristoylglycerol  (cytosol)

76. myristoyl-UDP-glucosyltransferase (diglucosyl) (rxn10272_c)
   UDP-glucose + Monoglucosyl-1,2 dimyristoylglycerol <=> UDP + Diglucosyl-1,2 dimyristoylglycerol  (cytosol)

77. nicotinamide riboside kinase (rxn11355_c)
   ATP + D-Ribose + Nicotinamide <=> H2O + ADP + Nicotinamide ribonucleotide  (cytosol)

78. Cyanoglycoside glucohydrolase (rxn32425_c), EC 3.2.1.21
   Cyanoglycoside + H2O <=> Cyanohydrin + D-Glucose  (cytosol)
   Genes: rpr:RP706

79. D-Glucose Aldose-Ketose-Isomerase (rxn00223_c), EC 5.3.1.5
   D-Glucose <=> D-Fructose  (cytosol)

80. UDPglucose:(S)-4-hydroxymandelonitrile beta-D-glucosyltransferase (rxn06822_c), EC 2.4.1.178, 2.4.1.63, 2.4.1.85
   UDP-glucose + Cyanohydrin <=> Cyanoglycoside + UDP  (cytosol)

Genes: dal:Dalk_2742, rpr:RP297, atm:ANT_22050, kpf:IX53_06785, rpr:RP365, dat:HRM2_16600, rpl:H375_8000, psf:PSE_3210, tgr:Tgr7_3002, rpo:MA1_01970, rpo:MA1_01965, rhj:HZY79_01585, rpo:MA1_00930, this:HZT40_01820, rhj:HZY79_12550, rpr:RP779, syne:Syn6312_0287, rpr:RP742, rpo:MA1_02235, rpl:H375_7180, rpr:RP261, rpl:H375_3540, rpr:RP706, lagg:B0E33_10030, vei:Veis_0353, rpl:H375_7240, hyf:DTO96_101282, lali:LA20249_03275, rpr:RP306, rrd:RradSPS_1358, puf:UFO1_2904, kst:KSMBR1_1896, mev:Metev_1159, rpr:RP237, rpl:H375_3810, ptx:ABW99_14000, banc:PU02_0480, keu:S101446_00590, pmob:HG718_01310, brc:BCCGELA001_32535, sno:Snov_3279, rpl:H375_7460, sta:STHERM_c19760, cob:COB47_0874